Biosynthesis of secondary metabolites - Sphingomonas sp. KC8 (part 3 of 3)
KEGG pathway spkc01110
Organism: Sphingomonas sp. KC8 (Prokaryotes > Bacteria > Alphaproteobacteria > Sphingomonas)
Genes are placed on KEGG's reference pathway by orthology. The organism may not use every step.

## Further reactions
  sn-Glycerol 3-phosphate <=> Glycerone phosphate. sn-Glycerol 3-phosphate + NADP+ <=> Glycerone phosphate + NADPH + H+ (R00844, EC 1.1.1.94). Catalysed by glycerol-3-phosphate dehydrogenase (NAD(P)+): KC8_14630.
  sn-Glycerol 3-phosphate <=> Glycerone phosphate. sn-Glycerol 3-phosphate + FAD <=> Glycerone phosphate + FADH2 (R00848, EC 1.1.5.3). Catalysed by glycerol-3-phosphate dehydrogenase: KC8_17810.
  sn-Glycerol 3-phosphate <=> 1-Acyl-sn-glycerol 3-phosphate. Acyl phosphate + sn-Glycerol 3-phosphate <=> 1-Acyl-sn-glycerol 3-phosphate + Orthophosphate (R12241, EC 2.3.1.275). Catalysed by acyl phosphate:glycerol-3-phosphate acyltransferase: KC8_17290.
  D-Ribulose 5-phosphate <=> D-Xylulose 5-phosphate (R01529, EC 5.1.3.1). Catalysed by ribulose-phosphate 3-epimerase: KC8_11110.
  2-Polyprenyl-6-methoxyphenol <=> 2-Polyprenyl-6-methoxy-1,4-benzoquinone. 2-Polyprenyl-6-methoxyphenol + Oxygen <=> 2-Polyprenyl-6-methoxy-1,4-benzoquinone + H2O (R08773, EC 1.14.13.-). Catalysed by 2-octaprenyl-6-methoxyphenol hydroxylase: KC8_14425.
  2-Polyprenyl-6-methoxy-1,4-benzoquinone <=> 2-Polyprenyl-3-methyl-6-methoxy-1,4-benzoquinone. 2-Polyprenyl-6-methoxy-1,4-benzoquinone + S-Adenosyl-L-methionine <=> 2-Polyprenyl-3-methyl-6-methoxy-1,4-benzoquinone + S-Adenosyl-L-homocysteine (R08774). Catalysed by demethylmenaquinone methyltransferase / 2-methoxy-6-polyprenyl-1,4-benzoquinol methylase: KC8_20075.
  2-Polyprenyl-3-methyl-6-methoxy-1,4-benzoquinone <=> 2-Polyprenyl-3-methyl-5-hydroxy-6-methoxy-1,4-benzoquinone. 2-Polyprenyl-3-methyl-6-methoxy-1,4-benzoquinone + Reduced acceptor + Oxygen <=> 2-Polyprenyl-3-methyl-5-hydroxy-6-methoxy-1,4-benzoquinone + Acceptor + H2O (R08775, EC 1.14.13.-). Catalysed by 3-demethoxyubiquinol 3-hydroxylase: KC8_07650.
  D-Fructose 1,6-bisphosphate <=> Glycerone phosphate + D-Glyceraldehyde 3-phosphate (R01068, EC 4.1.2.13). Catalysed by fructose-bisphosphate aldolase, class I: KC8_04245.
  D-Glyceraldehyde 3-phosphate <=> Glycerone phosphate (R01015, EC 5.3.1.1). Catalysed by triosephosphate isomerase (TIM): KC8_00370.
  D-Glyceraldehyde 3-phosphate <=> 3-Phospho-D-glyceroyl phosphate. D-Glyceraldehyde 3-phosphate + Orthophosphate + NAD+ <=> 3-Phospho-D-glyceroyl phosphate + NADH + H+ (R01061, EC 1.2.1.12, 1.2.1.59). Catalysed by glyceraldehyde 3-phosphate dehydrogenase (phosphorylating): KC8_04265; glyceraldehyde-3-phosphate dehydrogenase (NAD(P)+) (phosphorylating): KC8_13855.
  D-Glyceraldehyde 3-phosphate <=> 3-Phospho-D-glyceroyl phosphate. D-Glyceraldehyde 3-phosphate + Orthophosphate + NADP+ <=> 3-Phospho-D-glyceroyl phosphate + NADPH + H+ (R01063, EC 1.2.1.59). Catalysed by glyceraldehyde-3-phosphate dehydrogenase (NAD(P)+) (phosphorylating): KC8_13855.
  D-Glyceraldehyde 3-phosphate + D-Fructose 6-phosphate <=> D-Erythrose 4-phosphate + D-Xylulose 5-phosphate. D-Fructose 6-phosphate + D-Glyceraldehyde 3-phosphate <=> D-Erythrose 4-phosphate + D-Xylulose 5-phosphate (R01067, EC 2.2.1.1). Catalysed by transketolase: KC8_04270.
  D-Glyceraldehyde 3-phosphate + Sedoheptulose 7-phosphate <=> D-Xylulose 5-phosphate + D-Ribose 5-phosphate. Sedoheptulose 7-phosphate + D-Glyceraldehyde 3-phosphate <=> D-Ribose 5-phosphate + D-Xylulose 5-phosphate (R01641, EC 2.2.1.1). Catalysed by transketolase: KC8_04270.
  D-Ribose 5-phosphate <=> 5-Phospho-alpha-D-ribose 1-diphosphate. ATP + D-Ribose 5-phosphate <=> AMP + 5-Phospho-alpha-D-ribose 1-diphosphate (R01049, EC 2.7.6.1). Catalysed by ribose-phosphate pyrophosphokinase: KC8_13875, KC8_14395.
  D-Ribose 5-phosphate <=> D-Ribulose 5-phosphate (R01056, EC 5.3.1.6). Catalysed by ribose 5-phosphate isomerase B: KC8_17270.
  D-Glyceraldehyde 3-phosphate + Sedoheptulose 7-phosphate <=> D-Erythrose 4-phosphate + D-Fructose 6-phosphate. Sedoheptulose 7-phosphate + D-Glyceraldehyde 3-phosphate <=> D-Erythrose 4-phosphate + D-Fructose 6-phosphate (R08575, EC 2.2.1.2). Catalysed by transaldolase: KC8_18830.
  D-Fructose 6-phosphate <=> D-Fructose 1,6-bisphosphate. D-Fructose 1,6-bisphosphate + H2O <=> D-Fructose 6-phosphate + Orthophosphate (R00762, EC 3.1.3.11). Catalysed by fructose-1,6-bisphosphatase II / sedoheptulose-1,7-bisphosphatase: KC8_14555.
  2-Oxoadipate <=> Glutaryl-CoA. 2-Oxoadipate + CoA + NAD+ <=> Glutaryl-CoA + CO2 + NADH + H+ (R01933, EC 1.2.1.-). Catalysed by dihydrolipoyl dehydrogenase: KC8_15430, KC8_18010; 2-oxoglutarate dehydrogenase E2 component (dihydrolipoamide succinyltransferase): KC8_18005.
  Glutaryl-CoA <=> Crotonoyl-CoA. Glutaryl-CoA + Electron-transferring flavoprotein <=> Crotonoyl-CoA + Reduced electron-transferring flavoprotein + CO2 (R02488, EC 1.3.8.6). Catalysed by glutaryl-CoA dehydrogenase: KC8_09390.
  Indole <=> L-Tryptophan. L-Serine + Indole <=> L-Tryptophan + H2O (R00674, EC 4.2.1.20). Catalysed by tryptophan synthase alpha chain: KC8_03500; tryptophan synthase beta chain: KC8_03495.
  S-Adenosyl-L-methionine <=> S-Adenosylmethioninamine. S-Adenosyl-L-methionine + H+ <=> S-Adenosylmethioninamine + CO2 (R00178, EC 4.1.1.50). Catalysed by S-adenosylmethionine decarboxylase: KC8_18370.
  Agmatine <=> N-Carbamoylputrescine. Agmatine + H2O <=> N-Carbamoylputrescine + Ammonia (R01416, EC 3.5.3.12). Catalysed by agmatine deiminase: KC8_17230.
  Propanoyl-CoA <=> (S)-Methylmalonyl-CoA. ATP + Propanoyl-CoA + HCO3- <=> ADP + Orthophosphate + (S)-Methylmalonyl-CoA (R01859, EC 6.4.1.3). Catalysed by propionyl-CoA carboxylase alpha subunit: KC8_14085; propionyl-CoA carboxylase beta subunit: KC8_14115; acetyl-CoA/propionyl-CoA/long-chain acyl-CoA carboxylase, biotin carboxylase, biotin carboxyl carrier protein: KC8_01910.
  Prephenate <=> 3-(4-Hydroxyphenyl)pyruvate. Prephenate + NAD+ <=> 3-(4-Hydroxyphenyl)pyruvate + CO2 + NADH + H+ (R01728, EC 1.3.1.12). Catalysed by cyclohexadieny/prephenate dehydrogenase: KC8_14280.
  Isocitrate <=> Oxalosuccinate. Isocitrate + NADP+ <=> Oxalosuccinate + NADPH + H+ (R01899, EC 1.1.1.42). Catalysed by isocitrate dehydrogenase: KC8_19895.
  Oxalosuccinate <=> 2-Oxoglutarate. Oxalosuccinate <=> 2-Oxoglutarate + CO2 (R00268, EC 1.1.1.42). Catalysed by isocitrate dehydrogenase: KC8_19895.
  (S)-Malate <=> Fumarate. (S)-Malate <=> Fumarate + H2O (R01082, EC 4.2.1.2). Catalysed by fumarate hydratase, class I: KC8_08650; fumarate hydratase, class II: KC8_14235.
  D-Glucose 1-phosphate <=> alpha-D-Glucose 6-phosphate (R00959, EC 5.4.2.2). Catalysed by phosphoglucomutase: KC8_01385.
  alpha-D-Glucose 6-phosphate <=> beta-D-Glucose 6-phosphate (R02739, EC 5.3.1.9). Catalysed by glucose-6-phosphate isomerase: KC8_02700.
  beta-D-Glucose 6-phosphate <=> D-Glucono-1,5-lactone 6-phosphate. beta-D-Glucose 6-phosphate + NADP+ <=> D-Glucono-1,5-lactone 6-phosphate + NADPH + H+ (R02736, EC 1.1.1.363, 1.1.1.49). Catalysed by glucose-6-phosphate 1-dehydrogenase: KC8_11855.
  D-Glucono-1,5-lactone 6-phosphate <=> 6-Phospho-D-gluconate. D-Glucono-1,5-lactone 6-phosphate + H2O <=> 6-Phospho-D-gluconate (R02035, EC 3.1.1.31). Catalysed by 6-phosphogluconolactonase: KC8_11860.
  6-Phospho-D-gluconate <=> D-Ribulose 5-phosphate. 6-Phospho-D-gluconate + NADP+ <=> D-Ribulose 5-phosphate + CO2 + NADPH + H+ (R01528, EC 1.1.1.44). Catalysed by 6-phosphogluconate dehydrogenase: KC8_13155.
  6-Phospho-D-gluconate <=> D-Ribulose 5-phosphate. 6-Phospho-D-gluconate + NAD+ <=> D-Ribulose 5-phosphate + CO2 + NADH + H+ (R10221, EC 1.1.1.343). Catalysed by 6-phosphogluconate dehydrogenase: KC8_13155.
  beta-D-Glucose 6-phosphate <=> D-Glucono-1,5-lactone 6-phosphate. beta-D-Glucose 6-phosphate + NAD+ <=> D-Glucono-1,5-lactone 6-phosphate + NADH + H+ (R10907, EC 1.1.1.363). Catalysed by glucose-6-phosphate 1-dehydrogenase: KC8_11855.
  alpha-D-Glucose 6-phosphate <=> beta-D-Fructose 6-phosphate (R02740, EC 5.3.1.9). Catalysed by glucose-6-phosphate isomerase: KC8_02700.
  alpha-D-Glucose 6-phosphate <=> D-Fructose 6-phosphate (R13199, EC 5.3.1.9). Catalysed by glucose-6-phosphate isomerase: KC8_02700.
  D-Glucose 1-phosphate <=> D-Glucose 6-phosphate (R08639, EC 5.4.2.2). Catalysed by phosphoglucomutase: KC8_01385.
  D-Glucose 6-phosphate <=> D-Glucose. ATP + D-Glucose <=> ADP + D-Glucose 6-phosphate (R00299, EC 2.7.1.2). Catalysed by glucokinase: KC8_14700.
  D-Glucono-1,5-lactone <=> D-Gluconic acid. D-Glucono-1,5-lactone + H2O <=> D-Gluconic acid (R01519, EC 3.1.1.17). Catalysed by gluconolactonase: KC8_06410.
  D-Glucose <=> D-Glucono-1,5-lactone. D-Glucose + Ubiquinone <=> D-Glucono-1,5-lactone + Ubiquinol (R06620, EC 1.1.5.2). Catalysed by quinoprotein glucose dehydrogenase: KC8_00730, KC8_05065, KC8_06400, KC8_12875, KC8_16075.
  D-Glucose 6-phosphate <=> D-Fructose 6-phosphate (R00771, EC 5.3.1.9). Catalysed by glucose-6-phosphate isomerase: KC8_02700.
  1D-myo-Inositol 3-phosphate <=> myo-Inositol. 1D-myo-Inositol 3-phosphate + H2O <=> myo-Inositol + Orthophosphate (R01187, EC 3.1.3.25). Catalysed by myo-inositol-1(or 4)-monophosphatase: KC8_04225, KC8_15050.
  L-Homoserine <=> O-Succinyl-L-homoserine. Succinyl-CoA + L-Homoserine <=> CoA + O-Succinyl-L-homoserine (R01777, EC 2.3.1.46). Catalysed by homoserine O-succinyltransferase/O-acetyltransferase: KC8_02525.
  Succinate <=> Succinyl-CoA. ATP + Succinate + CoA <=> ADP + Orthophosphate + Succinyl-CoA (R00405, EC 6.2.1.5). Catalysed by succinyl-CoA synthetase alpha subunit: KC8_17995; succinyl-CoA synthetase beta subunit: KC8_14340.
  Succinate <=> Fumarate. Quinone + Succinate <=> Hydroquinone + Fumarate (R02164, EC 1.3.5.1). Catalysed by succinate dehydrogenase flavoprotein subunit: KC8_04715; succinate dehydrogenase iron-sulfur subunit: KC8_04720; succinate dehydrogenase cytochrome b subunit: KC8_04705; succinate dehydrogenase membrane anchor subunit: KC8_04710.
  Succinate <=> Succinyl-CoA. Succinyl-CoA + Acetate <=> Acetyl-CoA + Succinate (R10343, EC 2.8.3.18). Catalysed by succinyl-CoA:acetate CoA-transferase: KC8_01440.
  L-Threonine <=> Glycine. L-Threonine <=> Glycine + Acetaldehyde (R00751, EC 4.1.2.48). Catalysed by threonine aldolase: KC8_19910.
  L-Threonine <=> 2-Oxobutanoate. L-Threonine <=> 2-Oxobutanoate + Ammonia (R00996, EC 4.3.1.19). Catalysed by threonine dehydratase: KC8_00300, KC8_15365.
  Links Echinenone and 3'-Hydroxyechinenone. Echinenone + 2 Reduced ferredoxin + H+ + Oxygen <=> 3'-Hydroxyechinenone + 2 Oxidized ferredoxin + H2O (R07561, EC 1.14.15.24). Catalysed by beta-carotene 3-hydroxylase: KC8_14900.
  Links 3'-Hydroxyechinenone and Adonixanthin. 3'-Hydroxyechinenone + 2 Reduced ferredoxin + H+ + Oxygen <=> Adonixanthin + 2 Oxidized ferredoxin + H2O (R07569, EC 1.14.15.24). Catalysed by beta-carotene 3-hydroxylase: KC8_14900.
  Echinenone <=> 3-Hydroxyechinenone. Echinenone + 2 Reduced ferredoxin + H+ + Oxygen <=> 3-Hydroxyechinenone + 2 Oxidized ferredoxin + H2O (R07562, EC 1.14.15.24). Catalysed by beta-carotene 3-hydroxylase: KC8_14900.
  3-Hydroxyechinenone <=> Adonixanthin. 3-Hydroxyechinenone + 2 Reduced ferredoxin + H+ + Oxygen <=> Adonixanthin + 2 Oxidized ferredoxin + H2O (R07570, EC 1.14.15.24). Catalysed by beta-carotene 3-hydroxylase: KC8_14900.
  Penicillin <=> Penicilloic acid. Penicillin + H2O <=> Penicilloic acid (R06363, EC 3.5.2.6). Catalysed by beta-lactamase class A: KC8_07880.
  Fe-coproporphyrin III <=> Coproporphyrin III. Fe-coproporphyrin III + 2 H+ <=> Coproporphyrin III + Fe2+ (R11329, EC 4.99.1.9). Catalysed by protoporphyrin/coproporphyrin ferrochelatase: KC8_08575.
  Aminofructose 6-phosphate <=> Iminoerythrose 4-phosphate. Aminofructose 6-phosphate + D-Ribose 5-phosphate <=> Iminoerythrose 4-phosphate + Sedoheptulose 7-phosphate (R06590, EC 2.2.1.1). Catalysed by transketolase: KC8_04270.
  AMP <=> ADP. ATP + AMP <=> 2 ADP (R00127, EC 2.7.4.3). Catalysed by adenylate kinase: KC8_13930, KC8_15585.
  IMP <=> 1-(5'-Phosphoribosyl)-5-formamido-4-imidazolecarboxamide. IMP + H2O <=> 1-(5'-Phosphoribosyl)-5-formamido-4-imidazolecarboxamide (R01127, EC 3.5.4.10). Catalysed by phosphoribosylaminoimidazolecarboxamide formyltransferase / IMP cyclohydrolase: KC8_11100.
  IMP <=> Xanthosine 5'-phosphate. IMP + NAD+ + H2O <=> Xanthosine 5'-phosphate + NADH + H+ (R01130, EC 1.1.1.205). Catalysed by IMP dehydrogenase: KC8_04935.
  Xanthosine 5'-phosphate <=> Xanthosine. Xanthosine 5'-phosphate + H2O <=> Xanthosine + Orthophosphate (R02719, EC 3.1.3.5). Catalysed by 5'/3'-nucleotidase: KC8_00230, KC8_05760, KC8_07335.
  L-Asparagine <=> L-Aspartate. L-Asparagine + H2O <=> L-Aspartate + Ammonia (R00485, EC 3.5.1.1). Catalysed by L-asparaginase / beta-aspartyl-peptidase: KC8_15330.
  Sulfate <=> Adenylyl sulfate. ATP + Sulfate <=> Diphosphate + Adenylyl sulfate (R00529, EC 2.7.7.4). Catalysed by bifunctional enzyme CysN/CysC: KC8_04360; sulfate adenylyltransferase subunit 2: KC8_04365.
  Ethanol <=> Acetaldehyde. Ethanol + NAD+ <=> Acetaldehyde + NADH + H+ (R00754, EC 1.1.1.1). Catalysed by S-(hydroxymethyl)glutathione dehydrogenase / alcohol dehydrogenase: KC8_00680, KC8_19855; alcohol dehydrogenase, propanol-preferring: KC8_13900.
  5-Phosphoribosylamine <=> 5-Phospho-alpha-D-ribose 1-diphosphate. 5-Phosphoribosylamine + Diphosphate + L-Glutamate <=> L-Glutamine + 5-Phospho-alpha-D-ribose 1-diphosphate + H2O (R01072, EC 2.4.2.14). Catalysed by amidophosphoribosyltransferase: KC8_18360.
  L-Leucine <=> 4-Methyl-2-oxopentanoate. L-Leucine + H2O + NAD+ <=> 4-Methyl-2-oxopentanoate + Ammonia + NADH + H+ (R01088, EC 1.4.1.9). Catalysed by leucine dehydrogenase: KC8_01970.
  L-Leucine <=> 4-Methyl-2-oxopentanoate. L-Leucine + 2-Oxoglutarate <=> 4-Methyl-2-oxopentanoate + L-Glutamate (R01090, EC 2.6.1.42). Catalysed by branched-chain amino acid aminotransferase: KC8_01740.
  Butanoyl-CoA <=> Crotonoyl-CoA. Butanoyl-CoA + FAD <=> FADH2 + Crotonoyl-CoA (R01175, EC 1.3.8.7). Catalysed by acyl-CoA dehydrogenase: KC8_02235, KC8_03535, KC8_05945, KC8_06350, KC8_12845, KC8_19675.
  beta-D-Glucose <=> beta-D-Glucose 6-phosphate. ATP + beta-D-Glucose <=> ADP + beta-D-Glucose 6-phosphate (R01600, EC 2.7.1.2). Catalysed by glucokinase: KC8_14700.
  Apo-[acyl-carrier protein] <=> Acyl-carrier protein. CoA + Apo-[acyl-carrier protein] <=> Adenosine 3',5'-bisphosphate + Acyl-carrier protein (R01625, EC 2.7.8.7). Catalysed by holo-[acyl-carrier protein] synthase: KC8_10745.
  alpha-D-Glucose <=> alpha-D-Glucose 6-phosphate. ATP + alpha-D-Glucose <=> ADP + alpha-D-Glucose 6-phosphate (R01786, EC 2.7.1.2). Catalysed by glucokinase: KC8_14700.
  (S)-3-Hydroxybutanoyl-CoA <=> Acetoacetyl-CoA. (S)-3-Hydroxybutanoyl-CoA + NAD+ <=> Acetoacetyl-CoA + NADH + H+ (R01975, EC 1.1.1.35). Catalysed by 3-hydroxyacyl-CoA dehydrogenase / enoyl-CoA hydratase / 3-hydroxybutyryl-CoA epimerase: KC8_06305.
  N-Acetylornithine <=> N-Acetyl-L-glutamate 5-semialdehyde. N-Acetylornithine + 2-Oxoglutarate <=> N-Acetyl-L-glutamate 5-semialdehyde + L-Glutamate (R02283, EC 2.6.1.11). Catalysed by acetylornithine/N-succinyldiaminopimelate aminotransferase: KC8_07835.
  Prunasin <=> Mandelonitrile. Prunasin + H2O <=> Mandelonitrile + D-Glucose (R02558, EC 3.2.1.21). Catalysed by beta-glucosidase: KC8_02305.
  (R,R)-Butane-2,3-diol <=> (R)-Acetoin. (R,R)-Butane-2,3-diol + NAD+ <=> (R)-Acetoin + NADH + H+ (R02946, EC 1.1.1.4). Catalysed by (R,R)-butanediol dehydrogenase / meso-butanediol dehydrogenase / diacetyl reductase: KC8_05075, KC8_08215, KC8_14475, KC8_15745.
  Prunasin <=> Amygdalin. Prunasin + D-Glucose <=> Amygdalin + H2O (R02985, EC 3.2.1.21). Catalysed by beta-glucosidase: KC8_02305.
  (S)-3-Hydroxybutanoyl-CoA <=> Crotonoyl-CoA. (S)-3-Hydroxybutanoyl-CoA <=> Crotonoyl-CoA + H2O (R03026, EC 4.2.1.17). Catalysed by enoyl-CoA hydratase: KC8_11435; 3-hydroxyacyl-CoA dehydrogenase / enoyl-CoA hydratase / 3-hydroxybutyryl-CoA epimerase: KC8_06305.
  (S)-2-Methylbutanoyl-CoA <=> 2-Methylbut-2-enoyl-CoA. (S)-2-Methylbutanoyl-CoA + Acceptor <=> 2-Methylbut-2-enoyl-CoA + Reduced acceptor (R03172, EC 1.3.8.7). Catalysed by acyl-CoA dehydrogenase: KC8_02235, KC8_03535, KC8_05945, KC8_06350, KC8_12845, KC8_19675.
  Links (S)-2-Methylbutanoyl-CoA and CoA. (S)-2-Methylbutanoyl-CoA + Enzyme N6-(dihydrolipoyl)lysine <=> CoA + [Dihydrolipoyllysine-residue (2-methylpropanoyl)transferase] S-(2-methylbutanoyl)dihydrolipoyllysine (R03174, EC 2.3.1.168). Catalysed by 2-oxoisovalerate dehydrogenase E2 component (dihydrolipoyl transacylase): KC8_03335.
  (S,S)-Butane-2,3-diol <=> (S)-Acetoin. (S,S)-Butane-2,3-diol + NAD+ <=> (S)-Acetoin + NADH + H+ (R03707, EC 1.1.1.76). Catalysed by meso-butanediol dehydrogenase / (S,S)-butanediol dehydrogenase / diacetyl reductase: KC8_05045.
  5-Phosphoribosylamine <=> 5'-Phosphoribosylglycinamide. ATP + 5-Phosphoribosylamine + Glycine <=> ADP + Orthophosphate + 5'-Phosphoribosylglycinamide (R04144, EC 6.3.4.13). Catalysed by phosphoribosylamine---glycine ligase: KC8_11740.
  5'-Phosphoribosylglycinamide <=> 5'-Phosphoribosyl-N-formylglycinamide. 10-Formyltetrahydrofolate + 5'-Phosphoribosylglycinamide <=> Tetrahydrofolate + 5'-Phosphoribosyl-N-formylglycinamide (R04325, EC 2.1.2.2). Catalysed by phosphoribosylglycinamide formyltransferase 1: KC8_00385.
  5'-Phosphoribosyl-N-formylglycinamide <=> 2-(Formamido)-N1-(5'-phosphoribosyl)acetamidine. ATP + 5'-Phosphoribosyl-N-formylglycinamide + L-Glutamine + H2O <=> ADP + Orthophosphate + 2-(Formamido)-N1-(5'-phosphoribosyl)acetamidine + L-Glutamate (R04463, EC 6.3.5.3). Catalysed by phosphoribosylformylglycinamidine synthase subunit PurS: KC8_04330; phosphoribosylformylglycinamidine synthase subunit PurQ / glutaminase: KC8_04335; phosphoribosylformylglycinamidine synthase subunit PurL: KC8_09210.
  2-(Formamido)-N1-(5'-phosphoribosyl)acetamidine <=> Aminoimidazole ribotide. ATP + 2-(Formamido)-N1-(5'-phosphoribosyl)acetamidine <=> ADP + Orthophosphate + Aminoimidazole ribotide (R04208, EC 6.3.3.1). Catalysed by phosphoribosylformylglycinamidine cyclo-ligase: KC8_00390.
  Aminoimidazole ribotide <=> 5-Carboxyamino-1-(5-phospho-D-ribosyl)imidazole. ATP + Aminoimidazole ribotide + HCO3- <=> ADP + Orthophosphate + 5-Carboxyamino-1-(5-phospho-D-ribosyl)imidazole (R07404, EC 6.3.4.18). Catalysed by 5-(carboxyamino)imidazole ribonucleotide synthase: KC8_14350.
  5-Carboxyamino-1-(5-phospho-D-ribosyl)imidazole <=> 1-(5-Phospho-D-ribosyl)-5-amino-4-imidazolecarboxylate (R07405, EC 5.4.99.18). Catalysed by 5-(carboxyamino)imidazole ribonucleotide mutase: KC8_14355.
  1-(5-Phospho-D-ribosyl)-5-amino-4-imidazolecarboxylate <=> 1-(5'-Phosphoribosyl)-5-amino-4-(N-succinocarboxamide)-imidazole. ATP + 1-(5-Phospho-D-ribosyl)-5-amino-4-imidazolecarboxylate + L-Aspartate <=> ADP + Orthophosphate + 1-(5'-Phosphoribosyl)-5-amino-4-(N-succinocarboxamide)-imidazole (R04591, EC 6.3.2.6). Catalysed by phosphoribosylaminoimidazole-succinocarboxamide synthase: KC8_04325.
  1-(5'-Phosphoribosyl)-5-amino-4-(N-succinocarboxamide)-imidazole <=> 1-(5'-Phosphoribosyl)-5-amino-4-imidazolecarboxamide. 1-(5'-Phosphoribosyl)-5-amino-4-(N-succinocarboxamide)-imidazole <=> Fumarate + 1-(5'-Phosphoribosyl)-5-amino-4-imidazolecarboxamide (R04559, EC 4.3.2.2). Catalysed by adenylosuccinate lyase: KC8_02660.
  1-(5'-Phosphoribosyl)-5-amino-4-imidazolecarboxamide <=> 1-(5'-Phosphoribosyl)-5-formamido-4-imidazolecarboxamide. 10-Formyltetrahydrofolate + 1-(5'-Phosphoribosyl)-5-amino-4-imidazolecarboxamide <=> Tetrahydrofolate + 1-(5'-Phosphoribosyl)-5-formamido-4-imidazolecarboxamide (R04560, EC 2.1.2.3). Catalysed by phosphoribosylaminoimidazolecarboxamide formyltransferase / IMP cyclohydrolase: KC8_11100.
  5'-Phosphoribosylglycinamide <=> 5'-Phosphoribosyl-N-formylglycinamide. Formate + ATP + 5'-Phosphoribosylglycinamide <=> ADP + Orthophosphate + 5'-Phosphoribosyl-N-formylglycinamide (R06974, EC 6.3.1.21). Catalysed by phosphoribosylglycinamide formyltransferase 2: KC8_16025.
  (2S,3S)-3-Hydroxy-2-methylbutanoyl-CoA <=> 2-Methylacetoacetyl-CoA. (2S,3S)-3-Hydroxy-2-methylbutanoyl-CoA + NAD+ <=> 2-Methylacetoacetyl-CoA + NADH + H+ (R04203, EC 1.1.1.35). Catalysed by 3-hydroxyacyl-CoA dehydrogenase / enoyl-CoA hydratase / 3-hydroxybutyryl-CoA epimerase: KC8_06305.
  (2S,3S)-3-Hydroxy-2-methylbutanoyl-CoA <=> 2-Methylbut-2-enoyl-CoA. (2S,3S)-3-Hydroxy-2-methylbutanoyl-CoA <=> 2-Methylbut-2-enoyl-CoA + H2O (R04204, EC 4.2.1.17). Catalysed by enoyl-CoA hydratase: KC8_11435; 3-hydroxyacyl-CoA dehydrogenase / enoyl-CoA hydratase / 3-hydroxybutyryl-CoA epimerase: KC8_06305.
  2-Octaprenyl-6-methoxy-1,4-benzoquinone <=> 2-Octaprenyl-3-methyl-6-methoxy-1,4-benzoquinone. 2-Octaprenyl-6-methoxy-1,4-benzoquinone + S-Adenosyl-L-methionine <=> 2-Octaprenyl-3-methyl-6-methoxy-1,4-benzoquinone + S-Adenosyl-L-homocysteine (R04990). Catalysed by demethylmenaquinone methyltransferase / 2-methoxy-6-polyprenyl-1,4-benzoquinol methylase: KC8_20075.
  2-Octaprenyl-3-methyl-5-hydroxy-6-methoxy-1,4-benzoquinone <=> Ubiquinone-8. 2-Octaprenyl-3-methyl-5-hydroxy-6-methoxy-1,4-benzoquinone + S-Adenosyl-L-methionine <=> Ubiquinone-8 + S-Adenosyl-L-homocysteine (R05614, EC 2.1.1.64). Catalysed by 2-polyprenyl-6-hydroxyphenyl methylase / 3-demethylubiquinone-9 3-methyltransferase: KC8_02895.
  Lathosterol <=> 7-Dehydrocholesterol. Lathosterol + 2 Ferrocytochrome b5 + Oxygen + 2 H+ <=> 7-Dehydrocholesterol + 2 Ferricytochrome b5 + 2 H2O (R07215, EC 1.14.19.20). Catalysed by Delta7-sterol 5-desaturase: KC8_11295.
  meso-2,3-Butanediol <=> (S)-Acetoin. meso-2,3-Butanediol + NAD+ <=> (S)-Acetoin + NADH + H+ (R10504, EC 1.1.1.-). Catalysed by (R,R)-butanediol dehydrogenase / meso-butanediol dehydrogenase / diacetyl reductase: KC8_05075, KC8_08215, KC8_14475, KC8_15745.
  meso-2,3-Butanediol <=> (R)-Acetoin. meso-2,3-Butanediol + NAD+ <=> (R)-Acetoin + NADH + H+ (R10505, EC 1.1.1.-). Catalysed by meso-butanediol dehydrogenase / (S,S)-butanediol dehydrogenase / diacetyl reductase: KC8_05045.
  Very-long-chain acyl-CoA <=> Very-long-chain alpha-carboxyacyl-CoA. ATP + Very-long-chain acyl-CoA + HCO3- <=> ADP + Orthophosphate + Very-long-chain alpha-carboxyacyl-CoA (R13256, EC 6.4.1.-). Catalysed by acetyl-CoA/propionyl-CoA/long-chain acyl-CoA carboxylase, biotin carboxylase, biotin carboxyl carrier protein: KC8_01910.
  UDP-glucose <=> D-Glucose 1-phosphate. UTP + D-Glucose 1-phosphate <=> Diphosphate + UDP-glucose (R00289, EC 2.7.7.9). Catalysed by UTP--glucose-1-phosphate uridylyltransferase: KC8_13025.
  UDP-glucose <=> alpha,alpha'-Trehalose 6-phosphate. UDP-glucose + alpha-D-Glucose 6-phosphate <=> UDP + alpha,alpha'-Trehalose 6-phosphate (R02737, EC 2.4.1.15). Catalysed by trehalose 6-phosphate synthase: KC8_02440.
  alpha,alpha'-Trehalose 6-phosphate <=> alpha,alpha-Trehalose. alpha,alpha'-Trehalose 6-phosphate + H2O <=> alpha,alpha-Trehalose + Orthophosphate (R02778, EC 3.1.3.12). Catalysed by trehalose 6-phosphate phosphatase: KC8_02430.
  (S)-3-Methyl-2-oxopentanoic acid + Enzyme N6-(lipoyl)lysine <=> [Dihydrolipoyllysine-residue (2-methylpropanoyl)transferase] S-(2-methylbutanoyl)dihydrolipoyllysine + CO2 (R04225, EC 1.2.4.4). Catalysed by 2-oxoisovalerate dehydrogenase E1 component subunit alpha: KC8_03345; 2-oxoisovalerate dehydrogenase E1 component subunit beta: KC8_03340.
  Prephytoene diphosphate <=> all-trans-Phytoene + Diphosphate (R07270, EC 2.5.1.32). Catalysed by 15-cis-phytoene synthase: KC8_11320, KC8_16175.
  Episterol + 2 Ferrocytochrome b5 + Oxygen + 2 H+ <=> 5,7,24(28)-Ergostatrienol + 2 Ferricytochrome b5 + 2 H2O (R07505). Catalysed by Delta7-sterol 5-desaturase: KC8_11295.
  Enzyme N6-(dihydrolipoyl)lysine + NAD+ <=> Enzyme N6-(lipoyl)lysine + NADH + H+ (R07618, EC 1.8.1.4). Catalysed by dihydrolipoyl dehydrogenase: KC8_15430, KC8_18010.

## Other genes on the map
  KC8_11050: pyruvate phosphate dikinase [K01006; EC 2.7.9.1]
  KC8_15135: phosphate acyltransferase [K03621; EC 2.3.1.274]
  KC8_17220: nitrilase/cyanide hydratase and apolipoprotein N-acyltransferase [K12251; EC 3.5.1.53]

## Modules complete in this genome
  Valine/isoleucine biosynthesis, pyruvate => valine / 2-oxobutanoate => isoleucine (M00019)
  Cysteine biosynthesis, serine => cysteine (M00021)
  Shikimate pathway, phosphoenolpyruvate + erythrose-4P => chorismate (M00022)
  Tryptophan biosynthesis, chorismate => tryptophan (M00023)
  Histidine biosynthesis, PRPP => histidine (M00026)
  Glyoxylate cycle (M00012)
  Threonine biosynthesis, aspartate => homoserine => threonine (M00018)
  Lycopene biosynthesis, geranylgeranyl-PP => lycopene (M00097)
  Leucine biosynthesis, 2-oxoisovalerate => 2-oxoisocaproate (M00432)
  dTDP-L-Rha biosynthesis, Glc-1P => dTDP-L-Rha (M00793)
  Zeaxanthin biosynthesis, lycopene => beta-carotene => zeaxanthin (M01045)
